Pathway: Metabolic pathways - Staphylococcus sp. AntiMn-1 (part 6 of 6)
KEGG pathway stap01100
Organism: Staphylococcus sp. AntiMn-1 (Prokaryotes > Bacteria > Bacilli > Staphylococcus)
The steps and any description are KEGG's general ones. This genome's genes are matched to them by orthology.
Only part of this genome's gene assignments is listed here.

[Further reactions]
* Melibiose <=> D-Glucose. Melibiose + H2O <=> D-Galactose + D-Glucose (R01101, EC 3.2.1.22). Catalysed by alpha-galactosidase: AOB58_1678.
* Stachyose <=> D-Gal alpha 1->6D-Gal alpha 1->6D-Glucose. Stachyose + H2O <=> D-Gal alpha 1->6D-Gal alpha 1->6D-Glucose + D-Fructose (R03635, EC 3.2.1.26). Catalysed by beta-fructofuranosidase: AOB58_28.
* D-Gal alpha 1->6D-Gal alpha 1->6D-Glucose <=> D-Galactose. D-Gal alpha 1->6D-Gal alpha 1->6D-Glucose + H2O <=> D-Galactose + Melibiose (R05549, EC 3.2.1.22). Catalysed by alpha-galactosidase: AOB58_1678.
* Raffinose <=> Stachyose. Stachyose + H2O <=> Raffinose + D-Galactose (R03634, EC 3.2.1.22). Catalysed by alpha-galactosidase: AOB58_1678.
* sn-Glycerol 3-phosphate <=> Glycerone phosphate. sn-Glycerol 3-phosphate + NAD+ <=> Glycerone phosphate + NADH + H+ (R00842, EC 1.1.1.94). Catalysed by glycerol-3-phosphate dehydrogenase (NAD(P)+): AOB58_459.
* sn-Glycerol 3-phosphate <=> Glycerone phosphate. sn-Glycerol 3-phosphate + NADP+ <=> Glycerone phosphate + NADPH + H+ (R00844, EC 1.1.1.94). Catalysed by glycerol-3-phosphate dehydrogenase (NAD(P)+): AOB58_459.
* sn-Glycerol 3-phosphate <=> Glycerol. ATP + Glycerol <=> ADP + sn-Glycerol 3-phosphate (R00847, EC 2.7.1.30). Catalysed by glycerol kinase: AOB58_635.
* sn-Glycerol 3-phosphate <=> Glycerone phosphate. sn-Glycerol 3-phosphate + FAD <=> Glycerone phosphate + FADH2 (R00848, EC 1.1.5.3). Catalysed by glycerol-3-phosphate dehydrogenase: AOB58_634.
* sn-Glycerol 3-phosphate <=> 1-Acyl-sn-glycerol 3-phosphate. Acyl phosphate + sn-Glycerol 3-phosphate <=> 1-Acyl-sn-glycerol 3-phosphate + Orthophosphate (R12241, EC 2.3.1.275). Catalysed by acyl phosphate:glycerol-3-phosphate acyltransferase: AOB58_586.
* 1,2-Diacyl-sn-glycerol <=> Phosphatidate. ATP + 1,2-Diacyl-sn-glycerol <=> ADP + Phosphatidate (R02240, EC 2.7.1.107). Catalysed by diacylglycerol kinase (ATP): AOB58_80.
* 1,2-Diacyl-sn-glycerol <=> 3-D-Glucosyl-1,2-diacylglycerol. UDP-glucose + 1,2-Diacyl-sn-glycerol <=> UDP + 3-D-Glucosyl-1,2-diacylglycerol (R02689, EC 2.4.1.315). Catalysed by processive 1,2-diacylglycerol beta-glucosyltransferase: AOB58_980.
* 3-D-Glucosyl-1,2-diacylglycerol <=> Diglucosyldiacylglycerol. 3-D-Glucosyl-1,2-diacylglycerol + UDP-glucose <=> Diglucosyldiacylglycerol + UDP (R04377, EC 2.4.1.315). Catalysed by processive 1,2-diacylglycerol beta-glucosyltransferase: AOB58_980.
* Diglucosyldiacylglycerol <=> Glycerophosphoglycoglycerolipid. Phosphatidylglycerol + Diglucosyldiacylglycerol <=> 1,2-Diacyl-sn-glycerol + Glycerophosphoglycoglycerolipid (R05081, EC 2.7.8.20). Catalysed by lipoteichoic acid synthase: AOB58_1212.
* alpha-Kojibiosyldiacylglycerol <=> Glycerophosphoglycoglycerolipid. Phosphatidylglycerol + alpha-Kojibiosyldiacylglycerol <=> 1,2-Diacyl-sn-glycerol + Glycerophosphoglycoglycerolipid (R10849, EC 2.7.8.20). Catalysed by lipoteichoic acid synthase: AOB58_1212.
* N-Acetyl-D-glucosamine 6-phosphate <=> D-Glucosamine 6-phosphate. N-Acetyl-D-glucosamine 6-phosphate + H2O <=> D-Glucosamine 6-phosphate + Acetate (R02059, EC 3.5.1.25). Catalysed by N-acetylglucosamine-6-phosphate deacetylase: AOB58_1226.
* N-Acetyl-D-glucosamine 6-phosphate <=> N-Acetyl-D-mannosamine 6-phosphate (R02087, EC 5.1.3.9). Catalysed by N-acylglucosamine-6-phosphate 2-epimerase: AOB58_2222.
* N-Acetyl-D-glucosamine 6-phosphate <=> N-Acetylmuramic acid 6-phosphate. (R)-Lactate + N-Acetyl-D-glucosamine 6-phosphate <=> N-Acetylmuramic acid 6-phosphate + H2O (R08555, EC 4.2.1.126). Catalysed by N-acetylmuramic acid 6-phosphate etherase: AOB58_2437.
* Lactosylceramide <=> Globotriaosylceramide. H2O + Globotriaosylceramide <=> D-Galactose + Lactosylceramide (R05961, EC 3.2.1.22). Catalysed by alpha-galactosidase: AOB58_1678.
* CDP-diacylglycerol <=> Phosphatidylglycerophosphate. CDP-diacylglycerol + sn-Glycerol 3-phosphate <=> CMP + Phosphatidylglycerophosphate (R01801, EC 2.7.8.5). Catalysed by CDP-diacylglycerol---glycerol-3-phosphate 3-phosphatidyltransferase: AOB58_658.
* Phosphatidylglycerophosphate <=> Phosphatidylglycerol. Phosphatidylglycerophosphate + H2O <=> Phosphatidylglycerol + Orthophosphate (R02029, EC 3.1.3.27). Catalysed by phosphatidylglycerophosphatase: AOB58_342.
* D-Glucose 6-phosphate <=> D-Glucose. ATP + D-Glucose <=> ADP + D-Glucose 6-phosphate (R00299, EC 2.7.1.2). Catalysed by glucokinase: AOB58_393.
* D-Glucose 6-phosphate <=> D-Fructose 6-phosphate (R00771, EC 5.3.1.9). Catalysed by glucose-6-phosphate isomerase: AOB58_1026.
* D-Ornithine <=> 5-Amino-2-oxopentanoic acid. D-Ornithine + 2-Oxo acid <=> 5-Amino-2-oxopentanoic acid + D-Amino acid (R02459, EC 2.6.1.21). Catalysed by D-alanine transaminase: AOB58_195.
* Lactosylceramide <=> Glucosylceramide. Lactosylceramide + H2O <=> Glucosylceramide + D-Galactose (R03355, EC 3.2.1.23). Catalysed by beta-galactosidase: AOB58_1863.
* Glutathione <=> Cys-Gly. Glutathione + H2O <=> Cys-Gly + L-Glutamate (R00494, EC 3.4.19.13). Catalysed by gamma-glutamyltranspeptidase / glutathione hydrolase: AOB58_2213.
* Cys-Gly <=> Glycine + L-Cysteine. Cys-Gly + H2O <=> L-Cysteine + Glycine (R00899, EC 3.4.11.1). Catalysed by leucyl aminopeptidase: AOB58_1050.
* Glutathione <=> (5-L-Glutamyl)-L-amino acid. Glutathione + L-Amino acid <=> Cys-Gly + (5-L-Glutamyl)-L-amino acid (R01262, EC 2.3.2.2). Catalysed by gamma-glutamyltranspeptidase / glutathione hydrolase: AOB58_2213.
* R-S-Glutathione <=> R-S-Cysteinylglycine. R-S-Glutathione + H2O <=> R-S-Cysteinylglycine + L-Glutamate (R03916, EC 2.3.2.2). Catalysed by gamma-glutamyltranspeptidase / glutathione hydrolase: AOB58_2213.
* R-S-Cysteinylglycine <=> S-Substituted L-cysteine. R-S-Cysteinylglycine + H2O <=> S-Substituted L-cysteine + Glycine (R04951, EC 3.4.11.1). Catalysed by leucyl aminopeptidase: AOB58_1050.
* Glutathione disulfide <=> Glutathione. 2 Glutathione + NADP+ <=> Glutathione disulfide + NADPH + H+ (R00115, EC 1.8.1.7). Catalysed by glutathione reductase (NADPH): AOB58_1418.
* Glutathione disulfide <=> Glutathione. Hydrogen peroxide + 2 Glutathione <=> Glutathione disulfide + 2 H2O (R00274, EC 1.11.1.9). Catalysed by glutathione peroxidase: AOB58_626.
* Nitroalkane <=> Nitrite. Ethylnitronate + Oxygen + Reduced FMN <=> Acetaldehyde + Nitrite + FMN + H2O (R00025, EC 1.13.12.16). Catalysed by nitronate monooxygenase: AOB58_1075.
* 4-Hydroxy-2-oxoglutarate <=> Glyoxylate. 4-Hydroxy-2-oxoglutarate <=> Pyruvate + Glyoxylate (R00470, EC 4.1.3.42). Catalysed by 2-dehydro-3-deoxyphosphogluconate aldolase / (4S)-4-hydroxy-2-oxoglutarate aldolase: AOB58_1452.
* L-Asparagine <=> L-Aspartate. L-Asparagine + H2O <=> L-Aspartate + Ammonia (R00485, EC 3.5.1.1). Catalysed by L-asparaginase: AOB58_455.
* ITP <=> IMP. ITP + H2O <=> IMP + Diphosphate (R00720, EC 3.6.1.66). Catalysed by XTP/dITP diphosphohydrolase: AOB58_856.
* ITP <=> IDP. ATP + IDP <=> ADP + ITP (R00722, EC 2.7.4.6). Catalysed by nucleoside-diphosphate kinase: AOB58_464.
* Ethanol <=> Acetaldehyde. Ethanol + NADP+ <=> Acetaldehyde + NADPH + H+ (R00746, EC 1.1.1.2). Catalysed by alcohol dehydrogenase (NADP+): AOB58_1830.
* Ethanol <=> Acetaldehyde. Ethanol + NAD+ <=> Acetaldehyde + NADH + H+ (R00754, EC 1.1.1.1). Catalysed by S-(hydroxymethyl)glutathione dehydrogenase / alcohol dehydrogenase: AOB58_1412.
* ADP-ribose <=> D-Ribose 5-phosphate. ADP-ribose + H2O <=> AMP + D-Ribose 5-phosphate (R01054, EC 3.6.1.13, 3.6.1.-). Catalysed by ADP-ribose diphosphatase: AOB58_440.
* Butanoylphosphate <=> Butanoyl-CoA. Butanoyl-CoA + Orthophosphate <=> CoA + Butanoylphosphate (R01174, EC 2.3.1.19). Catalysed by phosphate butyryltransferase: AOB58_422.
* O-Acetyl-L-homoserine <=> L-Homocysteine. O-Acetyl-L-homoserine + Hydrogen sulfide <=> L-Homocysteine + Acetate (R01287, EC 2.5.1.49). Catalysed by O-acetylhomoserine (thiol)-lyase: AOB58_2109.
* Acyl-[acyl-carrier protein] <=> trans-2,3-Dehydroacyl-[acyl-carrier protein]. Acyl-[acyl-carrier protein] + NADP+ <=> trans-2,3-Dehydroacyl-[acyl-carrier protein] + NADPH + H+ (R01404, EC 1.3.1.10). Catalysed by enoyl-[acyl-carrier protein] reductase I: AOB58_986.
* D-Xylose <=> D-Xylulose (R01432, EC 5.3.1.5). Catalysed by xylose isomerase: AOB58_1952.
* Deoxycytidine <=> dCMP. ATP + Deoxycytidine <=> ADP + dCMP (R01666, EC 2.7.1.74). Catalysed by deoxyadenosine/deoxycytidine kinase: AOB58_1371.
* Butanoylphosphate <=> Butanoic acid. ATP + Butanoic acid <=> ADP + Butanoylphosphate (R01688, EC 2.7.2.7). Catalysed by butyrate kinase: AOB58_423.
* (R)-S-Lactoylglutathione <=> (R)-Lactate. (R)-S-Lactoylglutathione + H2O <=> Glutathione + (R)-Lactate (R01736, EC 3.1.2.6). Catalysed by hydroxyacylglutathione hydrolase: AOB58_1405, AOB58_395.
* O-Acetyl-L-homoserine <=> L-Homoserine. Acetyl-CoA + L-Homoserine <=> CoA + O-Acetyl-L-homoserine (R01776, EC 2.3.1.31). Catalysed by homoserine O-acetyltransferase/O-succinyltransferase: AOB58_1809.
* O-Acetyl-L-homoserine <=> L-Homocysteine. O-Acetyl-L-homoserine + Thiosulfate + Thioredoxin + H+ <=> L-Homocysteine + Sulfite + Thioredoxin disulfide + Acetate (R02026). Catalysed by cystathionine gamma-synthase: AOB58_1730; O-acetylhomoserine (thiol)-lyase: AOB58_2109.
* Imidazole-4-acetaldehyde <=> Imidazole-4-acetate. Imidazole-4-acetaldehyde + NAD+ + H2O <=> Imidazole-4-acetate + NADH + H+ (R04065, EC 1.2.1.3). Catalysed by aldehyde dehydrogenase (NAD+): AOB58_2625.
* D-Mannitol 1-phosphate <=> D-Fructose 6-phosphate. D-Mannitol 1-phosphate + NAD+ <=> D-Fructose 6-phosphate + NADH + H+ (R00758, EC 1.1.1.17). Catalysed by mannitol-1-phosphate 5-dehydrogenase: AOB58_2583.
* (S)-Lactaldehyde <=> (S)-Lactate. (S)-Lactaldehyde + NAD+ + H2O <=> (S)-Lactate + NADH + H+ (R01446, EC 1.2.1.22). Catalysed by lactaldehyde dehydrogenase / glycolaldehyde dehydrogenase: AOB58_2235.
* Nicotinamide-beta-riboside <=> Nicotinamide. Nicotinamide-beta-riboside + Orthophosphate <=> Nicotinamide + alpha-D-Ribose 1-phosphate (R02294, EC 2.4.2.1). Catalysed by purine-nucleoside phosphorylase: AOB58_2607.
* Nicotinamide D-ribonucleotide <=> NAD+. ATP + Nicotinamide D-ribonucleotide <=> Diphosphate + NAD+ (R00137, EC 2.7.7.18). Catalysed by nicotinate-nucleotide adenylyltransferase: AOB58_346.
* Deoxycytidine <=> Deoxyuridine. Deoxycytidine + H2O <=> Deoxyuridine + Ammonia (R02485, EC 3.5.4.5). Catalysed by cytidine deaminase: AOB58_372.
* Deoxyuridine <=> dUMP. ATP + Deoxyuridine <=> ADP + dUMP (R02099, EC 2.7.1.21). Catalysed by thymidine kinase: AOB58_2628.
* Deoxyuridine <=> Uracil. Deoxyuridine + Orthophosphate <=> Uracil + 2-Deoxy-D-ribose 1-phosphate (R02484, EC 2.4.2.2, 2.4.2.1). Catalysed by pyrimidine-nucleoside phosphorylase: AOB58_2609; purine-nucleoside phosphorylase: AOB58_2607.
* (R)-S-Lactoylglutathione <=> Methylglyoxal. (R)-S-Lactoylglutathione <=> Glutathione + Methylglyoxal (R02530, EC 4.4.1.5). Catalysed by lactoylglutathione lyase: AOB58_1661.
* Mannitol <=> D-Mannitol 1-phosphate. Protein N(pi)-phospho-L-histidine + Mannitol <=> Protein histidine + D-Mannitol 1-phosphate (R02704, EC 2.7.1.197). Catalysed by mannitol PTS system EIIA component: AOB58_2584; mannitol PTS system EIICBA or EIICB component: AOB58_2586.
* beta-D-Fructose 6-phosphate <=> alpha-D-Glucose 6-phosphate. alpha-D-Glucose 6-phosphate <=> beta-D-Fructose 6-phosphate (R02740, EC 5.3.1.9). Catalysed by glucose-6-phosphate isomerase: AOB58_1026.
* 2-Deoxy-D-ribose 1-phosphate <=> 2-Deoxy-D-ribose 5-phosphate (R02749, EC 5.4.2.7). Catalysed by phosphopentomutase: AOB58_2610.
* 2-Deoxy-D-ribose 5-phosphate <=> D-Glyceraldehyde 3-phosphate. 2-Deoxy-D-ribose 5-phosphate <=> D-Glyceraldehyde 3-phosphate + Acetaldehyde (R01066, EC 4.1.2.4). Catalysed by deoxyribose-phosphate aldolase: AOB58_2608.
* (3R)-3-Hydroxyacyl-[acyl-carrier protein] <=> trans-2,3-Dehydroacyl-[acyl-carrier protein]. (3R)-3-Hydroxyacyl-[acyl-carrier protein] <=> trans-2,3-Dehydroacyl-[acyl-carrier protein] + H2O (R10208, EC 4.2.1.59). Catalysed by 3-hydroxyacyl-[acyl-carrier-protein] dehydratase: AOB58_2648.
* UDP-N-acetylmuramoyl-L-alanine <=> UDP-N-acetylmuramoyl-L-alanyl-D-glutamate. ATP + UDP-N-acetylmuramoyl-L-alanine + D-Glutamate <=> ADP + Orthophosphate + UDP-N-acetylmuramoyl-L-alanyl-D-glutamate (R02783, EC 6.3.2.9). Catalysed by UDP-N-acetylmuramoylalanine--D-glutamate ligase: AOB58_836.
* UDP-N-acetylmuramoyl-L-alanyl-D-glutamate <=> UDP-N-acetylmuramoyl-L-alanyl-gamma-D-glutamyl-L-lysine. ATP + UDP-N-acetylmuramoyl-L-alanyl-D-glutamate + L-Lysine <=> ADP + Orthophosphate + UDP-N-acetylmuramoyl-L-alanyl-gamma-D-glutamyl-L-lysine (R02786, EC 6.3.2.7). Catalysed by UDP-N-acetylmuramoyl-L-alanyl-D-glutamate-L-lysine ligase: AOB58_979.
* UDP-N-acetylmuramoyl-L-alanyl-gamma-D-glutamyl-L-lysine <=> UDPMurNAc(oyl-L-Ala-D-gamma-Glu-L-Lys-D-Ala-D-Ala). ATP + UDP-N-acetylmuramoyl-L-alanyl-gamma-D-glutamyl-L-lysine + D-Alanyl-D-alanine <=> ADP + Orthophosphate + UDPMurNAc(oyl-L-Ala-D-gamma-Glu-L-Lys-D-Ala-D-Ala) (R04573, EC 6.3.2.10). Catalysed by UDP-N-acetylmuramoyl-tripeptide--D-alanyl-D-alanine ligase: AOB58_2664.
* UDPMurNAc(oyl-L-Ala-D-gamma-Glu-L-Lys-D-Ala-D-Ala) <=> MurAc(oyl-L-Ala-D-gamma-Glu-L-Lys-D-Ala-D-Ala)-diphospho-undecaprenol. UDPMurNAc(oyl-L-Ala-D-gamma-Glu-L-Lys-D-Ala-D-Ala) + di-trans,poly-cis-Undecaprenyl phosphate <=> UMP + MurAc(oyl-L-Ala-D-gamma-Glu-L-Lys-D-Ala-D-Ala)-diphospho-undecaprenol (R05629, EC 2.7.8.13). Catalysed by phospho-N-acetylmuramoyl-pentapeptide-transferase: AOB58_837.
* MurAc(oyl-L-Ala-D-gamma-Glu-L-Lys-D-Ala-D-Ala)-diphospho-undecaprenol <=> Undecaprenyl-diphospho-N-acetylmuramoyl-(N-acetylglucosamine)-L-alanyl-gamma-D-glutamyl-L-lysyl-D-alanyl-D-alanine. MurAc(oyl-L-Ala-D-gamma-Glu-L-Lys-D-Ala-D-Ala)-diphospho-undecaprenol + UDP-N-acetyl-alpha-D-glucosamine <=> Undecaprenyl-diphospho-N-acetylmuramoyl-(N-acetylglucosamine)-L-alanyl-gamma-D-glutamyl-L-lysyl-D-alanyl-D-alanine + UDP (R05662, EC 2.4.1.227). Catalysed by UDP-N-acetylglucosamine--N-acetylmuramyl-(pentapeptide) pyrophosphoryl-undecaprenol N-acetylglucosamine transferase: AOB58_506.
* Undecaprenyl-diphospho-N-acetylmuramoyl-(N-acetylglucosamine)-L-alanyl-gamma-D-glutamyl-L-lysyl-D-alanyl-D-alanine <=> Undecaprenyl-diphospho-N-acetylmuramoyl-(N-acetylglucosamine)-L-alanyl-D-isoglutaminyl-L-lysyl-D-alanyl-D-alanine. ATP + Undecaprenyl-diphospho-N-acetylmuramoyl-(N-acetylglucosamine)-L-alanyl-gamma-D-glutamyl-L-lysyl-D-alanyl-D-alanine + Ammonia <=> ADP + Orthophosphate + Undecaprenyl-diphospho-N-acetylmuramoyl-(N-acetylglucosamine)-L-alanyl-D-isoglutaminyl-L-lysyl-D-alanyl-D-alanine (R05030, EC 6.3.5.13). Catalysed by lipid II isoglutaminyl synthase (glutamine-hydrolysing): AOB58_87; lipid II isoglutaminyl synthase (glutamine-hydrolysing): AOB58_86.
* Undecaprenyl-diphospho-N-acetylmuramoyl-(N-acetylglucosamine)-L-alanyl-D-isoglutaminyl-L-lysyl-D-alanyl-D-alanine <=> Undecaprenyl-diphospho-N-acetylmuramoyl-(N-acetylglucosamine)-L-alanyl-D-isoglutaminyl-L-lysyl-(glycyl)-D-alanyl-D-alanine. Glycyl-tRNA(Gly) + Undecaprenyl-diphospho-N-acetylmuramoyl-(N-acetylglucosamine)-L-alanyl-D-isoglutaminyl-L-lysyl-D-alanyl-D-alanine <=> tRNA(Gly) + Undecaprenyl-diphospho-N-acetylmuramoyl-(N-acetylglucosamine)-L-alanyl-D-isoglutaminyl-L-lysyl-(glycyl)-D-alanyl-D-alanine (R08776, EC 2.3.2.16). Catalysed by peptidoglycan pentaglycine glycine transferase (the first glycine): AOB58_2497.
* Undecaprenyl-diphospho-N-acetylmuramoyl-(N-acetylglucosamine)-L-alanyl-D-isoglutaminyl-L-lysyl-(glycyl)-D-alanyl-D-alanine <=> Undecaprenyl-diphospho-N-acetylmuramoyl-(N-acetylglucosamine)-L-alanyl-D-isoglutaminyl-L-lysyl-(glycyl)3-D-alanyl-D-alanine. 2 Glycyl-tRNA(Gly) + Undecaprenyl-diphospho-N-acetylmuramoyl-(N-acetylglucosamine)-L-alanyl-D-isoglutaminyl-L-lysyl-(glycyl)-D-alanyl-D-alanine <=> 2 tRNA(Gly) + Undecaprenyl-diphospho-N-acetylmuramoyl-(N-acetylglucosamine)-L-alanyl-D-isoglutaminyl-L-lysyl-(glycyl)3-D-alanyl-D-alanine (R08777, EC 2.3.2.17). Catalysed by peptidoglycan pentaglycine glycine transferase (the second and third glycine): AOB58_555.
* Undecaprenyl-diphospho-N-acetylmuramoyl-(N-acetylglucosamine)-L-alanyl-D-isoglutaminyl-L-lysyl-(glycyl)3-D-alanyl-D-alanine <=> Undecaprenyl-diphospho-N-acetylmuramoyl-(N-acetylglucosamine)-L-alanyl-D-isoglutaminyl-L-lysyl-(glycyl)5-D-alanyl-D-alanine. 2 Glycyl-tRNA(Gly) + Undecaprenyl-diphospho-N-acetylmuramoyl-(N-acetylglucosamine)-L-alanyl-D-isoglutaminyl-L-lysyl-(glycyl)3-D-alanyl-D-alanine <=> 2 tRNA(Gly) + Undecaprenyl-diphospho-N-acetylmuramoyl-(N-acetylglucosamine)-L-alanyl-D-isoglutaminyl-L-lysyl-(glycyl)5-D-alanyl-D-alanine (R08778, EC 2.3.2.18). Catalysed by peptidoglycan pentaglycine glycine transferase (the fourth and fifth glycine): AOB58_554.
* XTP <=> Xanthosine 5'-phosphate. XTP + H2O <=> Xanthosine 5'-phosphate + Diphosphate (R02720, EC 3.6.1.66). Catalysed by XTP/dITP diphosphohydrolase: AOB58_856.
* Pantetheine <=> Pantetheine 4'-phosphate. ATP + Pantetheine <=> ADP + Pantetheine 4'-phosphate (R02971, EC 2.7.1.33). Catalysed by type II pantothenate kinase: AOB58_2617.
* 3-Mercaptolactate <=> Mercaptopyruvate. 3-Mercaptolactate + NAD+ <=> Mercaptopyruvate + NADH + H+ (R03104, EC 1.1.1.27). Catalysed by L-lactate dehydrogenase: AOB58_183, AOB58_2102.
* UDP-N-acetylmuramoyl-L-alanine <=> UDP-N-acetylmuramate. ATP + UDP-N-acetylmuramate + L-Alanine <=> ADP + Orthophosphate + UDP-N-acetylmuramoyl-L-alanine (R03193, EC 6.3.2.8). Catalysed by UDP-N-acetylmuramate--alanine ligase: AOB58_205.
* O-Acetyl-L-homoserine <=> L-Cystathionine. O-Acetyl-L-homoserine + L-Cysteine <=> L-Cystathionine + Acetate (R03217, EC 2.5.1.48). Catalysed by cystathionine gamma-synthase: AOB58_1730.
* 4-Trimethylammoniobutanal <=> 4-Trimethylammoniobutanoate. 4-Trimethylammoniobutanal + NAD+ + H2O <=> 4-Trimethylammoniobutanoate + NADH + H+ (R03283, EC 1.2.1.3). Catalysed by aldehyde dehydrogenase (NAD+): AOB58_2625.
* 2',3'-Cyclic AMP <=> 3'-AMP. 2',3'-Cyclic AMP + H2O <=> 3'-AMP (R03537, EC 3.1.4.16). Catalysed by 2',3'-cyclic-nucleotide 2'-phosphodiesterase / 3'-nucleotidase: AOB58_973; 2',3'-cyclic-nucleotide 2'-phosphodiesterase: AOB58_653.
* 3'-AMP <=> Adenosine. 3'-AMP + H2O <=> Adenosine + Orthophosphate (R01562, EC 3.1.3.6). Catalysed by 2',3'-cyclic-nucleotide 2'-phosphodiesterase / 3'-nucleotidase: AOB58_973.
* 2',3'-Cyclic UMP <=> 3'-UMP. 2',3'-Cyclic UMP + H2O <=> 3'-UMP (R03538, EC 3.1.4.16). Catalysed by 2',3'-cyclic-nucleotide 2'-phosphodiesterase / 3'-nucleotidase: AOB58_973; 2',3'-cyclic-nucleotide 2'-phosphodiesterase: AOB58_653.
* 3'-UMP <=> Uridine. 3'-UMP + H2O <=> Uridine + Orthophosphate (R01877, EC 3.1.3.6). Catalysed by 2',3'-cyclic-nucleotide 2'-phosphodiesterase / 3'-nucleotidase: AOB58_973.
* Carbamate <=> Carbamoyl phosphate. ATP + Carbamate <=> ADP + Carbamoyl phosphate (R01395, EC 6.3.5.5). Catalysed by carbamoyl-phosphate synthase large subunit: AOB58_816; carbamoyl-phosphate synthase small subunit: AOB58_817.
* D-Allose 6-phosphate <=> D-Allulose 6-phosphate (R09030, EC 5.3.1.6). Catalysed by ribose 5-phosphate isomerase B: AOB58_2369.
* L-Selenocysteine <=> L-Alanine + Hydrogen selenide. L-Selenocysteine + Reduced acceptor <=> Hydrogen selenide + L-Alanine + Acceptor (R03599, EC 4.4.1.16). Catalysed by cysteine desulfurase / selenocysteine lyase: AOB58_1080.
* Glutaminyl-tRNA <=> L-Glutamyl-tRNA(Gln). Glutaminyl-tRNA + L-Glutamate + Orthophosphate + ADP <=> L-Glutamyl-tRNA(Gln) + L-Glutamine + ATP + H2O (R03905, EC 6.3.5.7). Catalysed by aspartyl-tRNA(Asn)/glutamyl-tRNA(Gln) amidotransferase subunit A: AOB58_78; aspartyl-tRNA(Asn)/glutamyl-tRNA(Gln) amidotransferase subunit B: AOB58_79; aspartyl-tRNA(Asn)/glutamyl-tRNA(Gln) amidotransferase subunit C: AOB58_77.
* L-Glutamyl-tRNA(Gln) <=> L-Glutamate. ATP + L-Glutamate + tRNA(Gln) <=> AMP + Diphosphate + L-Glutamyl-tRNA(Gln) (R03651, EC 6.1.1.24). Catalysed by nondiscriminating glutamyl-tRNA synthetase: AOB58_1510.
* 2',3'-Cyclic CMP <=> 3'-CMP. 2',3'-Cyclic CMP + H2O <=> 3'-CMP (R03929, EC 3.1.4.16). Catalysed by 2',3'-cyclic-nucleotide 2'-phosphodiesterase / 3'-nucleotidase: AOB58_973; 2',3'-cyclic-nucleotide 2'-phosphodiesterase: AOB58_653.
* 3'-CMP <=> Cytidine. 3'-CMP + H2O <=> Cytidine + Orthophosphate (R02370, EC 3.1.3.6). Catalysed by 2',3'-cyclic-nucleotide 2'-phosphodiesterase / 3'-nucleotidase: AOB58_973.
* alpha-D-Galactosyl-(1->4)-beta-D-galactosyl-(1->4)-beta-D-glucosyl-(1<->1)-ceramide <=> Lactosylceramide. alpha-D-Galactosyl-(1->4)-beta-D-galactosyl-(1->4)-beta-D-glucosyl-(1<->1)-ceramide + H2O <=> D-Galactose + Lactosylceramide (R03618, EC 3.2.1.22). Catalysed by alpha-galactosidase: AOB58_1678.
* Cortolone <=> Tetrahydrocortisone. Cortolone + NAD+ <=> Tetrahydrocortisone + NADH + H+ (R04831, EC 1.1.1.53). Catalysed by 3alpha(or 20beta)-hydroxysteroid dehydrogenase: AOB58_1705.
* Cortol <=> Urocortisol. Cortol + NAD+ <=> Urocortisol + NADH + H+ (R04834, EC 1.1.1.53). Catalysed by 3alpha(or 20beta)-hydroxysteroid dehydrogenase: AOB58_1705.
* Pregnanediol <=> Pregnanolone. Pregnanediol + NAD+ <=> Pregnanolone + NADH + H+ (R04847, EC 1.1.1.53). Catalysed by 3alpha(or 20beta)-hydroxysteroid dehydrogenase: AOB58_1705.
* 5-Hydroxyindoleacetaldehyde <=> 5-Hydroxyindoleacetate. 5-Hydroxyindoleacetaldehyde + NAD+ + H2O <=> 5-Hydroxyindoleacetate + H+ + NADH (R04903, EC 1.2.1.3). Catalysed by aldehyde dehydrogenase (NAD+): AOB58_2625.
* L-Selenocysteine <=> L-Selenocystathionine. O-Phosphorylhomoserine + L-Selenocysteine <=> L-Selenocystathionine + Orthophosphate (R04944, EC 2.5.1.48). Catalysed by cystathionine gamma-synthase: AOB58_1730.
* L-Selenocystathionine <=> Selenohomocysteine. L-Selenocystathionine + H2O <=> Selenohomocysteine + Ammonia + Pyruvate (R04941, EC 4.4.1.13). Catalysed by cysteine-S-conjugate beta-lyase: AOB58_1731.
* Selenohomocysteine <=> L-Selenomethionine. Selenohomocysteine + 5-Methyltetrahydropteroyltri-L-glutamate <=> L-Selenomethionine + Tetrahydropteroyltri-L-glutamate (R09365, EC 2.1.1.13, 2.1.1.14). Catalysed by 5-methyltetrahydropteroyltriglutamate--homocysteine methyltransferase: AOB58_1733; methionine synthase / methylenetetrahydrofolate reductase (NADH): AOB58_1732.
* L-Selenomethionine <=> Selenomethionyl-tRNA(Met). ATP + L-Selenomethionine + tRNA(Met) <=> AMP + Diphosphate + Selenomethionyl-tRNA(Met) (R04773, EC 6.1.1.10). Catalysed by methionyl-tRNA synthetase: AOB58_1548.
* L-Selenocysteine <=> L-Selenocystathionine. O-Succinyl-L-homoserine + L-Selenocysteine <=> L-Selenocystathionine + Succinate (R04946, EC 2.5.1.48). Catalysed by cystathionine gamma-synthase: AOB58_1730.
* D-Urobilinogen <=> Bilirubin beta-diglucuronide. Bilirubin beta-diglucuronide + 2 H2O + 3 Reduced acceptor <=> D-Urobilinogen + 2 D-Glucuronate + 3 Acceptor (R04979, EC 3.2.1.31). Catalysed by beta-glucuronidase: AOB58_2260.
* 2',3'-Cyclic GMP <=> Guanosine 3'-phosphate. 2',3'-Cyclic GMP + H2O <=> Guanosine 3'-phosphate (R05135, EC 3.1.4.16). Catalysed by 2',3'-cyclic-nucleotide 2'-phosphodiesterase / 3'-nucleotidase: AOB58_973; 2',3'-cyclic-nucleotide 2'-phosphodiesterase: AOB58_653.
* Guanosine 3'-phosphate <=> Guanosine. Guanosine 3'-phosphate + H2O <=> Guanosine + Orthophosphate (R02148, EC 3.1.3.6). Catalysed by 2',3'-cyclic-nucleotide 2'-phosphodiesterase / 3'-nucleotidase: AOB58_973.
* trans-3-Chloroacrylic acid <=> trans-3-Chloroallyl aldehyde. trans-3-Chloroallyl aldehyde + H2O <=> trans-3-Chloroacrylic acid + 2 H+ (R05237, EC 1.2.1.3). Catalysed by aldehyde dehydrogenase (NAD+): AOB58_2625.
* trans-3-Chloroallyl aldehyde <=> trans-3-Chloro-2-propene-1-ol. trans-3-Chloro-2-propene-1-ol + NAD+ <=> trans-3-Chloroallyl aldehyde + NADH + H+ (R05233, EC 1.1.1.1). Catalysed by S-(hydroxymethyl)glutathione dehydrogenase / alcohol dehydrogenase: AOB58_1412.
* cis-3-Chloroacrylic acid <=> cis-3-Chloroallyl aldehyde. cis-3-Chloroallyl aldehyde + H2O <=> cis-3-Chloroacrylic acid + 2 H+ (R05238, EC 1.2.1.3). Catalysed by aldehyde dehydrogenase (NAD+): AOB58_2625.
* cis-3-Chloroallyl aldehyde <=> cis-3-Chloro-2-propene-1-ol. cis-3-Chloro-2-propene-1-ol + NAD+ <=> cis-3-Chloroallyl aldehyde + NADH + H+ (R05234, EC 1.1.1.1). Catalysed by S-(hydroxymethyl)glutathione dehydrogenase / alcohol dehydrogenase: AOB58_1412.
* Chloroacetic acid <=> Chloroacetaldehyde. Chloroacetaldehyde + NAD+ + H2O <=> Chloroacetic acid + NADH + H+ (R05286, EC 1.2.1.3). Catalysed by aldehyde dehydrogenase (NAD+): AOB58_2625.
* Chloroacetic acid <=> Glycolate. Chloroacetic acid + H2O <=> Glycolate + Hydrochloric acid (R05287, EC 3.8.1.2). Catalysed by 2-haloacid dehalogenase: AOB58_2219.
* 4-Chlorocatechol <=> 5-Chloro-2-hydroxymuconic semialdehyde. 4-Chlorocatechol + Oxygen <=> 5-Chloro-2-hydroxymuconic semialdehyde (R05406, EC 1.13.11.2). Catalysed by catechol 2,3-dioxygenase: AOB58_2229.
* D-Sorbitol <=> Sorbitol 6-phosphate. Protein N(pi)-phospho-L-histidine + D-Sorbitol <=> Protein histidine + Sorbitol 6-phosphate (R05820, EC 2.7.1.198). Catalysed by glucitol/sorbitol PTS system EIIA component: AOB58_1762; glucitol/sorbitol PTS system EIIB component: AOB58_1763; glucitol/sorbitol PTS system EIIC component: AOB58_1764.
* Sorbitol 6-phosphate <=> D-Fructose 6-phosphate. Sorbitol 6-phosphate + NAD+ <=> D-Fructose 6-phosphate + NADH + H+ (R07133, EC 1.1.1.140). Catalysed by sorbitol-6-phosphate 2-dehydrogenase: AOB58_1767.
* (R)-Lipoate <=> Lipoyl-AMP. ATP + (R)-Lipoate <=> Diphosphate + Lipoyl-AMP (R07770, EC 6.3.1.20). Catalysed by lipoate---protein ligase: AOB58_2005, AOB58_970.
* scyllo-Inositol <=> 2,4,6/3,5-Pentahydroxycyclohexanone. scyllo-Inositol + NADP+ <=> 2,4,6/3,5-Pentahydroxycyclohexanone + NADPH + H+ (R09954, EC 1.1.1.-). Catalysed by scyllo-inositol 2-dehydrogenase (NADP+): AOB58_2009.
* Linamarin <=> Acetone cyanohydrin. Linamarin + H2O <=> Acetone cyanohydrin + beta-D-Glucose (R10040, EC 3.2.1.21). Catalysed by beta-glucosidase: AOB58_641.
* (S)-2-Aminobutanoate <=> 2-Oxobutanoate. (S)-2-Aminobutanoate + 2-Oxoglutarate <=> 2-Oxobutanoate + L-Glutamate (R10991, EC 2.6.1.42). Catalysed by branched-chain amino acid aminotransferase: AOB58_1427.
* (R)-Lipoate <=> Enzyme N6-(lipoyl)lysine. ATP + (R)-Lipoate + [Lipoyl-carrier protein]-L-lysine <=> Protein N6-(lipoyl)lysine + AMP + Diphosphate (R11143, EC 6.3.1.20). Catalysed by lipoate---protein ligase: AOB58_2005, AOB58_970.
* Acyl-[acyl-carrier protein] <=> Acyl phosphate. Acyl-[acyl-carrier protein] + Orthophosphate <=> Acyl phosphate + Acyl-carrier protein (R12240, EC 2.3.1.274). Catalysed by phosphate acyltransferase: AOB58_718.
* (R)-Lipoate <=> Lipoylprotein. ATP + (R)-Lipoate + Glycine cleavage system H <=> Lipoylprotein + AMP + Diphosphate (R12433, EC 6.3.1.20). Catalysed by lipoate---protein ligase: AOB58_2005, AOB58_970.
* Dihydrolipoate <=> Dihydrolipoyl-AMP. ATP + Dihydrolipoate <=> Dihydrolipoyl-AMP + Diphosphate (R12434). Catalysed by lipoate---protein ligase: AOB58_2005, AOB58_970.
* Daidzin <=> Daidzein. Daidzin + H2O <=> Daidzein + beta-D-Glucose (R13051, EC 3.2.1.21). Catalysed by beta-glucosidase: AOB58_641.
* Acyl-[acyl-carrier protein] + Malonyl-[acyl-carrier protein] <=> 3-Oxoacyl-[acyl-carrier protein] + CO2 + Acyl-carrier protein (R02768, EC 2.3.1.179). Catalysed by 3-oxoacyl-[acyl-carrier-protein] synthase II: AOB58_1009.

[Other genes on the map]
* AOB58_2638: F-type H+-transporting ATPase subunit a [K02108]
* AOB58_2640: F-type H+-transporting ATPase subunit b [K02109]
* AOB58_2639: F-type H+-transporting ATPase subunit c [K02110]
* AOB58_2642: F-type H+/Na+-transporting ATPase subunit alpha [K02111; EC 7.1.2.2, 7.2.2.1]
* AOB58_2644: F-type H+/Na+-transporting ATPase subunit beta [K02112; EC 7.1.2.2, 7.2.2.1]
* AOB58_2641: F-type H+-transporting ATPase subunit delta [K02113]
* AOB58_2645: F-type H+-transporting ATPase subunit epsilon [K02114]
* AOB58_2643: F-type H+-transporting ATPase subunit gamma [K02115]
* AOB58_2071: hypothetical protein [K02564; EC 3.5.99.6]
* AOB58_1053: NADH:quinone reductase (non-electrogenic) [K03885; EC 1.6.5.9]
* AOB58_102: monofunctional glycosyltransferase [K04478; EC 2.4.99.28]
* AOB58_481: penicillin-binding protein 1A [K05366; EC 2.4.99.28, 3.4.16.4]
* AOB58_1286: serine-type D-Ala-D-Ala carboxypeptidase (penicillin-binding protein 5/6) [K07258; EC 3.4.16.4]
* AOB58_72: zinc D-Ala-D-Ala carboxypeptidase [K07260; EC 3.4.17.14]
* AOB58_214: monofunctional glycosyltransferase [K12551; EC 2.4.99.28]
* AOB58_838: penicillin-binding protein 1 [K12552; EC 3.4.-.-]
* AOB58_388: penicillin-binding protein 3 [K12553; EC 3.4.-.-]
* AOB58_59: 4,4'-diapolycopenoate synthase / 4,4'-diaponeurosporenal dehydrogenase [K25072; EC 1.2.99.10, 1.2.99.-]

[Modules complete in this genome]
* Valine/isoleucine biosynthesis, pyruvate => valine / 2-oxobutanoate => isoleucine (M00019)
* Cysteine biosynthesis, serine => cysteine (M00021)
* Shikimate pathway, phosphoenolpyruvate + erythrose-4P => chorismate (M00022)
* Tryptophan biosynthesis, chorismate => tryptophan (M00023)
* Riboflavin biosynthesis, plants and bacteria, GTP => riboflavin/FMN/FAD (M00125)
* Tetrahydrofolate biosynthesis, GTP => THF (M00126)
* C10-C20 isoprenoid biosynthesis, bacteria (M00364)
* De novo purine biosynthesis, PRPP + glutamine => IMP (M00048)
* Adenine ribonucleotide biosynthesis, IMP => ADP,ATP (M00049)
* Guanine ribonucleotide biosynthesis, IMP => GDP,GTP (M00050)
* Pyrimidine ribonucleotide biosynthesis, UMP => UDP/UTP,CDP/CTP (M00052)
* Deoxyribonucleotide biosynthesis, ADP/GDP/CDP/UDP => dATP/dGTP/dCTP/dUTP (M00053)
* beta-Oxidation, acyl-CoA synthesis (M00086)
* C1-unit interconversion, prokaryotes (M00140)
* Formaldehyde assimilation, ribulose monophosphate pathway (M00345)
* Histidine degradation, histidine => N-formiminoglutamate => glutamate (M00045)
* Citrate cycle, first carbon oxidation, oxaloacetate => 2-oxoglutarate (M00010)
* Citrate cycle, second carbon oxidation, 2-oxoglutarate => oxaloacetate (M00011)
* Glycolysis, core module involving three-carbon compounds (M00002)
* Gluconeogenesis, oxaloacetate => fructose-6P (M00003)
* Pentose phosphate pathway (Pentose phosphate cycle) (M00004)
* PRPP biosynthesis, ribose-5P => PRPP (M00005)
* Pentose phosphate pathway, oxidative phase, glucose-6P => ribulose-5P (M00006)
* Glycolysis (Embden-Meyerhof pathway), glucose => pyruvate (M00001)
* Menaquinone biosynthesis, chorismate (+ polyprenyl-PP) => menaquinol (M00116)
* Pentose phosphate pathway, non-oxidative phase, fructose-6P => ribose-5P (M00007)
* Citrate cycle (TCA cycle, Krebs cycle) (M00009)
* Methionine biosynthesis, aspartate => homoserine => methionine (M00017)
* Threonine biosynthesis, aspartate => homoserine => threonine (M00018)
* Coenzyme A biosynthesis, pantothenate => CoA (M00120)
* Assimilatory sulfate reduction, sulfate => H2S (M00176)
* UDP-Glc biosynthesis, Glc => UDP-Glc (M00549)
* Betaine biosynthesis, choline => betaine (M00555)
* Glycine cleavage system (M00621)
* Galactose degradation, Leloir pathway, galactose => alpha-D-glucose-1P (M00632)
* Cytochrome aa3-600 menaquinol oxidase (M00416)
* UDP-Gal biosynthesis, Gal => UDP-Gal (M00554)
* F-type ATPase, prokaryotes and chloroplasts (M00157)
* Phosphate acetyltransferase-acetate kinase pathway, acetyl-CoA => acetate (M00579)
* Pentose phosphate pathway, archaea, fructose-6P => ribose-5P (M00580)
* Leucine biosynthesis, 2-oxoisovalerate => 2-oxoisocaproate (M00432)
* Fatty acid biosynthesis, initiation (M00082)
* Fatty acid biosynthesis, elongation (M00083)
* Pyruvate oxidation, pyruvate => acetyl-CoA (M00307)
* Arginine biosynthesis, ornithine => arginine (M00844)
* Staphyloferrin B biosynthesis, L-serine => staphyloferrin B (M00875)
* Staphyloferrin A biosynthesis, L-ornithine => staphyloferrin A (M00876)
* Lipoic acid biosynthesis, animals and bacteria, octanoyl-ACP => dihydrolipoyl-H => dihydrolipoyl-E2 (M00883)
* Molybdenum cofactor biosynthesis, GTP => molybdenum cofactor (M00880)
* Pyrimidine deoxyribonucleotide biosynthesis, UDP => dTTP (M00938)
* Proline degradation, proline => glutamate (M00970)
* Proline metabolism (M00972)
* UDP-GlcNAc biosynthesis, prokaryotes, Fru-6P => UDP-GlcNAc (M00909)
* Pyridoxal phosphate biosynthesis, R5P + glyceraldehyde-3P + glutamine => pyridoxal-P (M00916)
* Thiamine salvage pathway, HMP/HET => TMP (M00899)
* UDP-MurNAc biosynthesis, Fru-6P => UDP-MurNAc (M00995)
* PreQ1 biosynthesis, GTP => 7-Aminomethyl-7-deazaguanine (M00988)

[Related pathways]
* Glycolysis / Gluconeogenesis; Citrate cycle (TCA cycle); Pentose phosphate pathway; Pentose and glucuronate interconversions; Fructose and mannose metabolism; Galactose metabolism; Ascorbate and aldarate metabolism; Fatty acid biosynthesis; Fatty acid degradation; Steroid biosynthesis; Ubiquinone and other terpenoid-quinone biosynthesis; Oxidative phosphorylation; Arginine biosynthesis; Purine metabolism; Pyrimidine metabolism; Alanine, aspartate and glutamate metabolism; Glycine, serine and threonine metabolism; Monobactam biosynthesis; Cysteine and methionine metabolism; Valine, leucine and isoleucine degradation; Valine, leucine and isoleucine biosynthesis; Lysine biosynthesis; Lysine degradation; Arginine and proline metabolism; Histidine metabolism; Tyrosine metabolism; Phenylalanine metabolism; Chlorocyclohexane and chlorobenzene degradation; Benzoate degradation; Tryptophan metabolism; Phenylalanine, tyrosine and tryptophan biosynthesis; Novobiocin biosynthesis; beta-Alanine metabolism; Taurine and hypotaurine metabolism; Selenocompound metabolism; Cyanoamino acid metabolism; D-Amino acid metabolism; Glutathione metabolism; Starch and sucrose metabolism; Other glycan degradation; Amino sugar and nucleotide sugar metabolism; Streptomycin biosynthesis; O-Antigen nucleotide sugar biosynthesis; O-Antigen repeat unit biosynthesis; Exopolysaccharide biosynthesis; Peptidoglycan biosynthesis; Teichoic acid biosynthesis; Glycerolipid metabolism; Inositol phosphate metabolism; Glycerophospholipid metabolism; alpha-Linolenic acid metabolism; Sphingolipid metabolism; Pyruvate metabolism; Dioxin degradation; Xylene degradation; Chloroalkane and chloroalkene degradation; Naphthalene degradation; Glyoxylate and dicarboxylate metabolism; Propanoate metabolism; Styrene degradation; Butanoate metabolism; C5-Branched dibasic acid metabolism; One carbon pool by folate; Methane metabolism; Carbon fixation by Calvin cycle; Other carbon fixation pathways; Thiamine metabolism; Riboflavin metabolism; Vitamin B6 metabolism; Nicotinate and nicotinamide metabolism; Pantothenate and CoA biosynthesis; Biotin metabolism; Lipoic acid metabolism; Folate biosynthesis; Porphyrin metabolism; Terpenoid backbone biosynthesis; Pinene, camphor and geraniol degradation; Sesquiterpenoid and triterpenoid biosynthesis; Nitrogen metabolism; Sulfur metabolism; Degradation of flavonoids; Biosynthesis of various other secondary metabolites; Biosynthesis of various antibiotics; Biosynthesis of various plant secondary metabolites
